Fatty acid elongation in Yersinia enterocolitica serotype O:8 / biotype 1B (strain 8081)
Subsystem of Path2Models BMID000000141008, a genome-scale metabolic model of Yersinia enterocolitica serotype O:8 / biotype 1B (strain 8081). It holds 25 reactions and 10 genes.
The model assigns no subsystems; reactions are grouped by the KEGG pathway of their KEGG reaction, so a group may be only a fragment of its pathway. Arrows are two-way because the pipeline did not curate directions.

- CoA + 3-oxohexanoyl-CoA <=> acetyl-CoA(4-) + butanoyl-CoA in the intracellular. butanoyl-CoA:acetyl-CoA C-butanoyltransferase (EC 2.3.1.155, 2.3.1.16, 2.3.1.9), encoded by YE0267 or YE1276.
- CoA + 3-oxooctanoyl-CoA <=> acetyl-CoA(4-) + hexanoyl-CoA in the intracellular. Hexanoyl-CoA:acetyl-CoA C-acyltransferase (EC 2.3.1.155, 2.3.1.16, 2.3.1.9), encoded by YE0267 or YE1276.
- CoA + 3-oxodecanoyl-CoA <=> acetyl-CoA(4-) + octanoyl-CoA(4-) in the intracellular. Octanoyl-CoA:acetyl-CoA C-acyltransferase (EC 2.3.1.155, 2.3.1.16, 2.3.1.9), encoded by YE0267 or YE1276.
- CoA + 3-oxolauroyl-CoA <=> acetyl-CoA(4-) + decanoyl-CoA in the intracellular. Decanoyl-CoA:acetyl-CoA C-acyltransferase (EC 2.3.1.155, 2.3.1.16, 2.3.1.9), encoded by YE0267 or YE1276.
- CoA + 3-oxotetradecanoyl-CoA <=> acetyl-CoA(4-) + lauroyl-CoA(4-) in the intracellular. Lauroyl-CoA:acetyl-CoA C-acyltransferase (EC 2.3.1.155, 2.3.1.16, 2.3.1.9), encoded by YE0267 or YE1276.
- CoA + 3-oxopalmitoyl-CoA(4-) <=> acetyl-CoA(4-) + myristoyl-CoA(4-) in the intracellular. myristoyl-CoA:acetylCoA C-myristoyltransferase (EC 2.3.1.155, 2.3.1.16, 2.3.1.9), encoded by YE0267 or YE1276.
- H(+) + NADPH + trans-tetradec-2-enoyl-CoA <=> myristoyl-CoA(4-) + NADP(+) in the intracellular. trans-Tetradec-2-enoyl-CoA reductase (EC 1.3.1.38, 1.3.1.8), encoded by YE3224.
- H(+) + (E)-hexadec-2-enoyl-CoA + NADPH <=> NADP(+) + palmitoyl-CoA in the intracellular. hexadecanoyl-CoA:NADP+ trans-2-oxidoreductase (EC 1.3.1.38, 1.3.1.8), encoded by YE3224.
- H(+) + NADPH + trans-dodec-2-enoyl-CoA(4-) <=> lauroyl-CoA(4-) + NADP(+) in the intracellular. trans-Dodec-2-enoyl-CoA reductase (EC 1.3.1.38, 1.3.1.8), encoded by YE3224.
- H(+) + trans-dec-2-enoyl-CoA + NADPH <=> decanoyl-CoA + NADP(+) in the intracellular. trans-Dec-2-enoyl-CoA reductase (EC 1.3.1.38, 1.3.1.8), encoded by YE3224.
- H(+) + NADPH + trans-oct-2-enoyl-CoA <=> octanoyl-CoA(4-) + NADP(+) in the intracellular. trans-Oct-2-enoyl-CoA reductase (EC 1.3.1.38, 1.3.1.8), encoded by YE3224.
- H(+) + NADPH + trans-hex-2-enoyl-CoA <=> NADP(+) + hexanoyl-CoA in the intracellular. trans-Hex-2-enoyl-CoA reductase (EC 1.3.1.38, 1.3.1.8), encoded by YE3224.
- H2O + palmitoyl-CoA <=> H(+) + palmitate + CoA in the intracellular. Palmitoyl-CoA hydrolase (EC 3.1.2.2, 3.1.2.22), encoded by YE2221 or YE3118 or YE3055 or YE0656 or YE2375.
- H(+) + NADH(2-) + 3-oxohexanoyl-CoA <=> (S)-3-hydroxyhexanoyl-CoA + NAD(+) in the intracellular. (S)-hydroxyhexanoyl-CoA:NAD+ oxidoreductase (EC 1.1.1.211, 1.1.1.35), encoded by YE0268 or YE1277.
- H2O + trans-hex-2-enoyl-CoA <=> (S)-3-hydroxyhexanoyl-CoA in the intracellular. (S)-Hydroxyhexanoyl-CoA hydro-lyase (EC 4.2.1.-, 4.2.1.17, 4.2.1.74), encoded by YE0268 or YE1277.
- H(+) + NADH(2-) + 3-oxooctanoyl-CoA <=> (S)-3-hydroxyoctanoyl-CoA + NAD(+) in the intracellular. (S)-hydroxyoctanoyl-CoA:NAD+ oxidoreductase (EC 1.1.1.211, 1.1.1.35), encoded by YE0268 or YE1277.
- H2O + trans-oct-2-enoyl-CoA <=> (S)-3-hydroxyoctanoyl-CoA in the intracellular. (S)-Hydroxyoctanoyl-CoA hydro-lyase (EC 4.2.1.17, 4.2.1.74), encoded by YE0268 or YE1277.
- H(+) + NADH(2-) + 3-oxodecanoyl-CoA <=> (S)-3-hydroxydecanoyl-CoA + NAD(+) in the intracellular. (S)-hydroxydecanoyl-CoA:NAD+ oxidoreductase (EC 1.1.1.211, 1.1.1.35), encoded by YE0268 or YE1277.
- H2O + trans-dec-2-enoyl-CoA <=> (S)-3-hydroxydecanoyl-CoA in the intracellular. (S)-Hydroxydecanoyl-CoA hydro-lyase (EC 4.2.1.17, 4.2.1.74), encoded by YE0268 or YE1277.
- H(+) + NADH(2-) + 3-oxolauroyl-CoA <=> (S)-3-hydroxylauroyl-CoA + NAD(+) in the intracellular. (S)-3-hydroxydodecanoyl-CoA:NAD+ oxidoreductase (EC 1.1.1.211, 1.1.1.35), encoded by YE0268 or YE1277.
- H2O + trans-dodec-2-enoyl-CoA(4-) <=> (S)-3-hydroxylauroyl-CoA in the intracellular. (S)-3-Hydroxydodecanoyl-CoA hydro-lyase (EC 4.2.1.17, 4.2.1.74), encoded by YE0268 or YE1277.
- H(+) + NADH(2-) + 3-oxotetradecanoyl-CoA <=> (S)-3-hydroxytetradecanoyl-CoA + NAD(+) in the intracellular. (S)-3-Hydroxytetradecanoyl-CoA:NAD+ oxidoreductase (EC 1.1.1.211, 1.1.1.35), encoded by YE0268 or YE1277.
- H2O + trans-tetradec-2-enoyl-CoA <=> (S)-3-hydroxytetradecanoyl-CoA in the intracellular. (S)-3-Hydroxytetradecanoyl-CoA hydro-lyase (EC 4.2.1.17, 4.2.1.74), encoded by YE0268 or YE1277.
- H(+) + NADH(2-) + 3-oxopalmitoyl-CoA(4-) <=> NAD(+) + (S)-3-hydroxypalmitoyl-CoA in the intracellular. (S)-3-Hydroxyhexadecanoyl-CoA:NAD+ oxidoreductase (EC 1.1.1.211, 1.1.1.35), encoded by YE0268 or YE1277.
- H2O + (E)-hexadec-2-enoyl-CoA <=> (S)-3-hydroxypalmitoyl-CoA in the intracellular. (S)-3-Hydroxyhexadecanoyl-CoA hydro-lyase (EC 4.2.1.17, 4.2.1.74), encoded by YE0268 or YE1277.

Genes: YE0267, YE1276, YE0268, YE1277, YE2221, YE3118, YE3055, YE0656, YE2375, YE3224